A KEGG organism pathway
Organism: Corynebacterium massiliense (Prokaryotes > Bacteria > Actinomycetota > Corynebacterium)
Projected from a reference pathway through KEGG orthologs, so not all of it need apply to this organism.

Reaction sequence 1
1. L-Glutamyl-tRNA(Glu) => (S)-4-Amino-5-oxopentanoate. L-Glutamyl-tRNA(Glu) + NADPH + H+ <=> (S)-4-Amino-5-oxopentanoate + tRNA(Glu) + NADP+ (R04109, EC 1.2.1.70). Catalysed by glutamyl-tRNA reductase: hemA (CMASS_01300).
2. (S)-4-Amino-5-oxopentanoate => 5-Aminolevulinate. 5-Aminolevulinate <=> (S)-4-Amino-5-oxopentanoate (R02272, EC 5.4.3.8). Catalysed by glutamate-1-semialdehyde 2,1-aminomutase: hemL (CMASS_01345).
3. 5-Aminolevulinate => Porphobilinogen. 2 5-Aminolevulinate <=> Porphobilinogen + 2 H2O (R00036, EC 4.2.1.24). Catalysed by porphobilinogen synthase: hemB (CMASS_01315).
4. Porphobilinogen => Hydroxymethylbilane. 4 Porphobilinogen + H2O <=> Hydroxymethylbilane + 4 Ammonia (R00084, EC 2.5.1.61). Catalysed by hydroxymethylbilane synthase: hemC (CMASS_01305).
5. Hydroxymethylbilane => Uroporphyrinogen III. Hydroxymethylbilane <=> Uroporphyrinogen III + H2O (R03165, EC 4.2.1.75). Catalysed by uroporphyrinogen III methyltransferase / synthase: cysG (CMASS_01310).
6. Uroporphyrinogen III => Coproporphyrinogen III. Uroporphyrinogen III <=> Coproporphyrinogen III + 4 CO2 (R03197, EC 4.1.1.37). Catalysed by uroporphyrinogen decarboxylase: hemE (CMASS_01330).
7. Coproporphyrinogen III => Coproporphyrin III. Coproporphyrinogen III + 3 Oxygen <=> Coproporphyrin III + 3 Hydrogen peroxide (R04178, EC 1.3.3.15). Catalysed by protoporphyrinogen/coproporphyrinogen III oxidase: hemY (CMASS_01335).
8. Coproporphyrin III => Fe-coproporphyrin III. Fe-coproporphyrin III + 2 H+ <=> Coproporphyrin III + Fe2+ (R11329, EC 4.99.1.9). Catalysed by protoporphyrin/coproporphyrin ferrochelatase: hemH (CMASS_05455).
9. Fe-coproporphyrin III => Heme. Fe-coproporphyrin III + 2 Hydrogen peroxide <=> Heme + 2 CO2 + 4 H2O (R11522, EC 1.3.98.5). Catalysed by hydrogen peroxide-dependent heme synthase: CMASS_06030.

Reaction sequence 2 (genes listed for only part of it)
1. GTP => Formamidopyrimidine nucleoside triphosphate. GTP + H2O <=> Formamidopyrimidine nucleoside triphosphate (R00428, EC 3.5.4.16). Catalysed by GTP cyclohydrolase IA: folE (CMASS_09085).
2. Formamidopyrimidine nucleoside triphosphate => 2,5-Diaminopyrimidine nucleoside triphosphate. Formamidopyrimidine nucleoside triphosphate + H2O <=> 2,5-Diaminopyrimidine nucleoside triphosphate + Formate (R05046, EC 3.5.4.16). Catalysed by GTP cyclohydrolase IA: folE.
3. 2,5-Diaminopyrimidine nucleoside triphosphate <=> 2,5-Diamino-6-(5'-triphosphoryl-3',4'-trihydroxy-2'-oxopentyl)-amino-4-oxopyrimidine (R05048, EC 3.5.4.16). Catalysed by GTP cyclohydrolase IA: folE.
4. 2,5-Diamino-6-(5'-triphosphoryl-3',4'-trihydroxy-2'-oxopentyl)-amino-4-oxopyrimidine => 7,8-Dihydroneopterin 3'-triphosphate. 7,8-Dihydroneopterin 3'-triphosphate + H2O <=> 2,5-Diamino-6-(5'-triphosphoryl-3',4'-trihydroxy-2'-oxopentyl)-amino-4-oxopyrimidine (R04639, EC 3.5.4.16). Catalysed by GTP cyclohydrolase IA: folE.
5. 7,8-Dihydroneopterin 3'-triphosphate => Dihydroneopterin phosphate. Reaction R04638. No gene is listed for this step.
6. Dihydroneopterin phosphate => 7,8-Dihydroneopterin. Reaction R04621. No gene is listed for this step.
- Alternative to steps 5-6: 7,8-Dihydroneopterin 3'-triphosphate => 7,8-Dihydroneopterin. 7,8-Dihydroneopterin 3'-triphosphate + 3 H2O <=> 7,8-Dihydroneopterin + 3 Orthophosphate (R04620, EC 3.1.3.1). Catalysed by alkaline phosphatase: phoA (CMASS_08990); alkaline phosphatase D: phoD1 (CMASS_00360), phoD2 (CMASS_00545), pld (CMASS_07530).
7. 7,8-Dihydroneopterin => 6-(Hydroxymethyl)-7,8-dihydropterin. 7,8-Dihydroneopterin <=> Glycolaldehyde + 6-(Hydroxymethyl)-7,8-dihydropterin (R03504, EC 4.1.2.25). Catalysed by 7,8-dihydroneopterin aldolase/epimerase/oxygenase: folB (CMASS_09075).
8. 6-(Hydroxymethyl)-7,8-dihydropterin => 6-Hydroxymethyl-7,8-dihydropterin diphosphate. ATP + 6-(Hydroxymethyl)-7,8-dihydropterin <=> AMP + 6-Hydroxymethyl-7,8-dihydropterin diphosphate (R03503, EC 2.7.6.3). Catalysed by 2-amino-4-hydroxy-6-hydroxymethyldihydropteridine diphosphokinase: folK (CMASS_09070).
9. From the product of step 7: 6-(Hydroxymethyl)-7,8-dihydropterin => Dihydropteroate. 6-(Hydroxymethyl)-7,8-dihydropterin + 4-Aminobenzoate <=> Dihydropteroate + H2O (R03066, EC 2.5.1.15). Catalysed by dihydropteroate synthase: folP1 (CMASS_04070), folP2 (CMASS_09080).
10. From the product of step 8: 6-Hydroxymethyl-7,8-dihydropterin diphosphate => Dihydropteroate. 6-Hydroxymethyl-7,8-dihydropterin diphosphate + 4-Aminobenzoate <=> Diphosphate + Dihydropteroate (R03067, EC 2.5.1.15). Catalysed by dihydropteroate synthase: folP1, folP2.
11. Dihydropteroate => Dihydrofolate. ATP + Dihydropteroate + L-Glutamate <=> ADP + Orthophosphate + Dihydrofolate (R02237, EC 6.3.2.12, 6.3.2.17). Catalysed by dihydrofolate synthase / folylpolyglutamate synthase: fgs (CMASS_07935).
12. Dihydrofolate <=> Tetrahydrofolate. Tetrahydrofolate + NAD+ <=> Dihydrofolate + NADH + H+ (R00936, EC 1.5.1.3). Catalysed by dihydrofolate reductase: folA (CMASS_03180). Alternatively: Tetrahydrofolate + NADP+ <=> Dihydrofolate + NADPH + H+ (R00939, EC 1.5.1.3). Catalysed by dihydrofolate reductase: folA.

Reaction sequence 3
1. Pantothenate => D-4'-Phosphopantothenate. ATP + Pantothenate <=> ADP + D-4'-Phosphopantothenate (R03018, EC 2.7.1.33). Catalysed by type I pantothenate kinase: coaA (CMASS_03750).
2. D-4'-Phosphopantothenate => (R)-4'-Phosphopantothenoyl-L-cysteine. CTP + D-4'-Phosphopantothenate + L-Cysteine <=> CMP + Diphosphate + (R)-4'-Phosphopantothenoyl-L-cysteine (R04231, EC 6.3.2.5). Catalysed by phosphopantothenoylcysteine decarboxylase / phosphopantothenate---cysteine ligase: coaBC (CMASS_05695).
3. (R)-4'-Phosphopantothenoyl-L-cysteine => Pantetheine 4'-phosphate. (R)-4'-Phosphopantothenoyl-L-cysteine <=> Pantetheine 4'-phosphate + CO2 (R03269, EC 4.1.1.36). Catalysed by phosphopantothenoylcysteine decarboxylase / phosphopantothenate---cysteine ligase: coaBC.
4. Pantetheine 4'-phosphate => Dephospho-CoA. ATP + Pantetheine 4'-phosphate <=> Diphosphate + Dephospho-CoA (R03035, EC 2.7.7.3). Catalysed by pantetheine-phosphate adenylyltransferase: coaD (CMASS_04780).
5. Dephospho-CoA => CoA. ATP + Dephospho-CoA <=> ADP + CoA (R00130, EC 2.7.1.24). Catalysed by dephospho-CoA kinase: coaE (CMASS_04915).

Reaction sequence 4
1. Pimeloyl-[acyl-carrier protein] => 8-Amino-7-oxononanoate. Pimeloyl-[acyl-carrier protein] + L-Alanine <=> 8-Amino-7-oxononanoate + Acyl-carrier protein + CO2 (R10124, EC 2.3.1.47). Catalysed by 8-amino-7-oxononanoate synthase: bioF (CMASS_00815).
2. New starting compound: Pimeloyl-CoA => 8-Amino-7-oxononanoate. Pimeloyl-CoA + L-Alanine <=> 8-Amino-7-oxononanoate + CoA + CO2 (R03210, EC 2.3.1.47). Catalysed by 8-amino-7-oxononanoate synthase: bioF.
3. 8-Amino-7-oxononanoate => 7,8-Diaminononanoate. S-Adenosyl-L-methionine + 8-Amino-7-oxononanoate <=> S-Adenosyl-4-methylthio-2-oxobutanoate + 7,8-Diaminononanoate (R03231, EC 2.6.1.62). Catalysed by adenosylmethionine---8-amino-7-oxononanoate aminotransferase: bioA (CMASS_00805).
4. 7,8-Diaminononanoate => Dethiobiotin. ATP + 7,8-Diaminononanoate + CO2 <=> ADP + Orthophosphate + Dethiobiotin (R03182, EC 6.3.3.3). Catalysed by dethiobiotin synthetase: bioD (CMASS_00800).
5. Dethiobiotin => Biotin. Dethiobiotin + Sulfur donor + 2 S-Adenosyl-L-methionine + 2 e- + 2 H+ <=> Biotin + 2 L-Methionine + 2 5'-Deoxyadenosine (R01078, EC 2.8.1.6). Catalysed by biotin synthase: bioB (CMASS_00375).

Reaction sequence 5
1. IMP => N6-(1,2-Dicarboxyethyl)-AMP. GTP + IMP + L-Aspartate <=> GDP + Orthophosphate + N6-(1,2-Dicarboxyethyl)-AMP (R01135, EC 6.3.4.4). Catalysed by adenylosuccinate synthase: purA (CMASS_09345).
2. N6-(1,2-Dicarboxyethyl)-AMP => AMP. N6-(1,2-Dicarboxyethyl)-AMP <=> Fumarate + AMP (R01083, EC 4.3.2.2). Catalysed by adenylosuccinate lyase: purB (CMASS_08735).
3. AMP => ADP. ATP + AMP <=> 2 ADP (R00127, EC 2.7.4.3). Catalysed by adenylate kinase: adk (CMASS_01825).
4. ADP => ATP. ATP + NDP <=> ADP + Nucleoside triphosphate (R00331, EC 2.7.4.6). Catalysed by nucleoside-diphosphate kinase: ndk (CMASS_07915).

Reaction sequence 6
1. Tetrahydrofolate => 5,10-Methylenetetrahydrofolate. 5,10-Methylenetetrahydrofolate + Glycine + H2O <=> Tetrahydrofolate + L-Serine (R00945, EC 2.1.2.1). Catalysed by glycine hydroxymethyltransferase: glyA1 (CMASS_03755).
2. 5,10-Methylenetetrahydrofolate <=> 5,10-Methenyltetrahydrofolate. 5,10-Methylenetetrahydrofolate + NADP+ <=> 5,10-Methenyltetrahydrofolate + NADPH (R01220, EC 1.5.1.5). Catalysed by methylenetetrahydrofolate dehydrogenase (NADP+) / methenyltetrahydrofolate cyclohydrolase: folD (CMASS_02225).
3. 5,10-Methenyltetrahydrofolate <=> 10-Formyltetrahydrofolate. 5,10-Methenyltetrahydrofolate + H2O <=> 10-Formyltetrahydrofolate + H+ (R01655, EC 3.5.4.9). Catalysed by methylenetetrahydrofolate dehydrogenase (NADP+) / methenyltetrahydrofolate cyclohydrolase: folD.
4. 10-Formyltetrahydrofolate => Tetrahydrofolate. Tetrahydrofolate + Formate + ATP <=> ADP + Orthophosphate + 10-Formyltetrahydrofolate (R00943, EC 6.3.4.3). Catalysed by formate--tetrahydrofolate ligase: fhs (CMASS_05375).

Reaction sequence 7
1. Octanoyl-[acp] => [Lipoyl-carrier protein E2]-N6-octanoyl-L-lysine. Octanoyl-[acp] + Lipoyl-carrier protein E2 <=> [Lipoyl-carrier protein E2]-N6-octanoyl-L-lysine + Acyl-carrier protein (R12427, EC 2.3.1.181). Catalysed by lipoyl(octanoyl) transferase: lipB (CMASS_07265).
2. [Lipoyl-carrier protein E2]-N6-octanoyl-L-lysine => Enzyme N6-(dihydrolipoyl)lysine. [Lipoyl-carrier protein E2]-N6-octanoyl-L-lysine + [Fe-S] cluster scaffold protein carrying a [4Fe-4S]2+ cluster + 2 S-Adenosyl-L-methionine + 2 Reduced [2Fe-2S] ferredoxin + 8 H+ <=> Enzyme N6-(dihydrolipoyl)lysine + [Fe-S] cluster scaffold protein + 2 Hydrogen sulfide + 4 Fe2+ + 2 L-Methionine + 2 5'-Deoxyadenosine + 2 Oxidized [2Fe-2S] ferredoxin (R12423, EC 2.8.1.8). Catalysed by lipoyl synthase: lipA (CMASS_07270).
3. From the substrate of step 1: Octanoyl-[acp] => [Glycine cleavage system H]-N6-octanoyl-L-lysine. Octanoyl-[acp] + Glycine cleavage system H <=> [Glycine cleavage system H]-N6-octanoyl-L-lysine + Acyl-carrier protein (R12428, EC 2.3.1.181). Catalysed by lipoyl(octanoyl) transferase: lipB.
4. [Glycine cleavage system H]-N6-octanoyl-L-lysine => Dihydrolipoylprotein. [Glycine cleavage system H]-N6-octanoyl-L-lysine + [Fe-S] cluster scaffold protein carrying a [4Fe-4S]2+ cluster + 2 S-Adenosyl-L-methionine + 2 Reduced [2Fe-2S] ferredoxin + 8 H+ <=> Dihydrolipoylprotein + [Fe-S] cluster scaffold protein + 2 Hydrogen sulfide + 4 Fe2+ + 2 L-Methionine + 2 5'-Deoxyadenosine + 2 Oxidized [2Fe-2S] ferredoxin (R12424, EC 2.8.1.8). Catalysed by lipoyl synthase: lipA.

Reaction sequence 8 (genes listed for only part of it)
1. L-Glutamate => L-Glutamyl-tRNA(Glu). tRNA(Glu) + L-Glutamate + ATP <=> L-Glutamyl-tRNA(Glu) + Diphosphate + AMP (R05578, EC 6.1.1.17). Catalysed by glutamyl-tRNA synthetase: gltX1 (CMASS_00720), gltX2 (CMASS_04690).
2. L-Glutamyl-tRNA(Glu) => (S)-4-Amino-5-oxopentanoate. Reaction R04109 (hemA), as in step 1 of reaction sequence 1.
3. (S)-4-Amino-5-oxopentanoate => 5-Aminolevulinate. Reaction R02272 (hemL), as in step 2 of reaction sequence 1.
4. 5-Aminolevulinate => Porphobilinogen. Reaction R00036 (hemB), as in step 3 of reaction sequence 1.
5. Porphobilinogen => Hydroxymethylbilane. Reaction R00084 (hemC), as in step 4 of reaction sequence 1.
6. Hydroxymethylbilane => Uroporphyrinogen III. Reaction R03165 (cysG), as in step 5 of reaction sequence 1.
7. Uroporphyrinogen III => Coproporphyrinogen III. Reaction R03197 (hemE), as in step 6 of reaction sequence 1.
8. Coproporphyrinogen III => Protoporphyrinogen IX. Reaction R03220 or R06895. No gene is listed for this step.
9. Protoporphyrinogen IX => Protoporphyrin. Protoporphyrinogen IX + 3 Oxygen <=> Protoporphyrin + 3 Hydrogen peroxide (R03222, EC 1.3.3.4). Catalysed by protoporphyrinogen/coproporphyrinogen III oxidase: hemY.
10. Protoporphyrin => Heme. Protoporphyrin + Fe2+ <=> Heme + 2 H+ (R00310, EC 4.98.1.1). Catalysed by protoporphyrin/coproporphyrin ferrochelatase: hemH.

Reaction sequence 9 (genes listed for only part of it)
1. GTP => 2,5-Diamino-6-(5-phospho-D-ribosylamino)pyrimidin-4(3H)-one. GTP + 4 H2O <=> Formate + 2,5-Diamino-6-(5-phospho-D-ribosylamino)pyrimidin-4(3H)-one + 2 Orthophosphate (R00425, EC 3.5.4.25). Catalysed by 3,4-dihydroxy 2-butanone 4-phosphate synthase / GTP cyclohydrolase II: ribBA (CMASS_05660).
2. 2,5-Diamino-6-(5-phospho-D-ribosylamino)pyrimidin-4(3H)-one => 5-Amino-6-(5'-phosphoribosylamino)uracil. 2,5-Diamino-6-(5-phospho-D-ribosylamino)pyrimidin-4(3H)-one + H2O <=> 5-Amino-6-(5'-phosphoribosylamino)uracil + Ammonia (R03459, EC 3.5.4.26). Catalysed by diaminohydroxyphosphoribosylaminopyrimidine deaminase / 5-amino-6-(5-phosphoribosylamino)uracil reductase: ribD (CMASS_05670).
3. 5-Amino-6-(5'-phosphoribosylamino)uracil => 5-Amino-6-(5'-phospho-D-ribitylamino)uracil. 5-Amino-6-(5'-phospho-D-ribitylamino)uracil + NADP+ <=> 5-Amino-6-(5'-phosphoribosylamino)uracil + NADPH + H+ (R03458, EC 1.1.1.193). Catalysed by diaminohydroxyphosphoribosylaminopyrimidine deaminase / 5-amino-6-(5-phosphoribosylamino)uracil reductase: ribD.
4. 5-Amino-6-(5'-phospho-D-ribitylamino)uracil => 5-Amino-6-(1-D-ribitylamino)uracil. Reaction R07280. No gene is listed for this step.
5. New starting compound: D-Ribulose 5-phosphate => L-3,4-Dihydroxybutan-2-one 4-phosphate. D-Ribulose 5-phosphate <=> L-3,4-Dihydroxybutan-2-one 4-phosphate + Formate (R07281, EC 4.1.99.12). Catalysed by 3,4-dihydroxy 2-butanone 4-phosphate synthase / GTP cyclohydrolase II: ribBA.
6. 5-Amino-6-(1-D-ribitylamino)uracil + L-3,4-Dihydroxybutan-2-one 4-phosphate => 6,7-Dimethyl-8-(D-ribityl)lumazine. 5-Amino-6-(1-D-ribitylamino)uracil + L-3,4-Dihydroxybutan-2-one 4-phosphate <=> 6,7-Dimethyl-8-(D-ribityl)lumazine + 2 H2O + Orthophosphate (R04457, EC 2.5.1.78). Catalysed by 6,7-dimethyl-8-ribityllumazine synthase: ribH (CMASS_05655).
7. 6,7-Dimethyl-8-(D-ribityl)lumazine => Riboflavin. 2 6,7-Dimethyl-8-(D-ribityl)lumazine <=> Riboflavin + 5-Amino-6-(1-D-ribitylamino)uracil (R00066, EC 2.5.1.9). Catalysed by riboflavin synthase: ribE (CMASS_05665).
8. Riboflavin => FMN. ATP + Riboflavin <=> ADP + FMN (R00549, EC 2.7.1.26). Catalysed by riboflavin kinase / FMN adenylyltransferase: ribF (CMASS_06425).
9. FMN => FAD. ATP + FMN <=> Diphosphate + FAD (R00161, EC 2.7.7.2). Catalysed by riboflavin kinase / FMN adenylyltransferase: ribF.

Reaction sequence 10 (genes listed for only part of it)
1. Chorismate <=> Isochorismate. Reaction R01717. No gene is listed for this step.
2. Isochorismate => 2-Succinyl-5-enolpyruvyl-6-hydroxy-3-cyclohexene-1-carboxylate. Isochorismate + 2-Oxoglutarate <=> 2-Succinyl-5-enolpyruvyl-6-hydroxy-3-cyclohexene-1-carboxylate + CO2 (R08165, EC 2.2.1.9). Catalysed by 2-succinyl-5-enolpyruvyl-6-hydroxy-3-cyclohexene-1-carboxylate synthase: menD (CMASS_01470).
3. 2-Succinyl-5-enolpyruvyl-6-hydroxy-3-cyclohexene-1-carboxylate => (1R,6R)-6-Hydroxy-2-succinylcyclohexa-2,4-diene-1-carboxylate. Reaction R08166. No gene is listed for this step.
4. (1R,6R)-6-Hydroxy-2-succinylcyclohexa-2,4-diene-1-carboxylate => 2-Succinylbenzoate. 2-Succinylbenzoate + H2O <=> (1R,6R)-6-Hydroxy-2-succinylcyclohexa-2,4-diene-1-carboxylate (R04031, EC 4.2.1.113). Catalysed by o-succinylbenzoate synthase: CMASS_01450.
5. 2-Succinylbenzoate => 2-Succinylbenzoyl-CoA. ATP + 2-Succinylbenzoate + CoA <=> AMP + Diphosphate + 2-Succinylbenzoyl-CoA (R04030, EC 6.2.1.26). Catalysed by o-succinylbenzoate---CoA ligase: menE (CMASS_01430).
6. 2-Succinylbenzoyl-CoA => 1,4-Dihydroxy-2-naphthoyl-CoA. 2-Succinylbenzoyl-CoA <=> 1,4-Dihydroxy-2-naphthoyl-CoA + H2O (R07263, EC 4.1.3.36). Catalysed by naphthoate synthase: menB (CMASS_01440).
7. 1,4-Dihydroxy-2-naphthoyl-CoA => 1,4-Dihydroxy-2-naphthoate. Reaction R07262. No gene is listed for this step.
8. 1,4-Dihydroxy-2-naphthoate + all-trans-Polyprenyl diphosphate => Demethylmenaquinol. all-trans-Polyprenyl diphosphate + 1,4-Dihydroxy-2-naphthoate <=> Demethylmenaquinol + Diphosphate + CO2 (R10757, EC 2.5.1.74). Catalysed by 1,4-dihydroxy-2-naphthoate polyprenyltransferase: menA (CMASS_01415).
9. Demethylmenaquinol => Menaquinol. Demethylmenaquinol + S-Adenosyl-L-methionine <=> Menaquinol + S-Adenosyl-L-homocysteine (R09736, EC 2.1.1.163). Catalysed by demethylmenaquinone methyltransferase / 2-methoxy-6-polyprenyl-1,4-benzoquinol methylase: ubiE (CMASS_01485).

Reaction sequence 11 (genes listed for only part of it)
1. Sulfur-carrier protein => Adenylyl-[sulfur-carrier protein]. Reaction R07459. No gene is listed for this step.
2. Adenylyl-[sulfur-carrier protein] => Thiocarboxy-[sulfur-carrier protein]. Reaction R07461. No gene is listed for this step.
3. New starting compound: Glycine => Iminoglycine. Glycine + Oxygen <=> Iminoglycine + Hydrogen peroxide (R07463, EC 1.4.3.19). Catalysed by glycine oxidase: thiO (CMASS_06680).
4. 1-Deoxy-D-xylulose 5-phosphate + Iminoglycine + Thiocarboxy-[sulfur-carrier protein] => 2-[(2R,5Z)-2-Carboxy-4-methylthiazol-5(2H)-ylidene]ethyl phosphate. 1-Deoxy-D-xylulose 5-phosphate + Iminoglycine + Thiocarboxy-[sulfur-carrier protein] <=> 2-[(2R,5Z)-2-Carboxy-4-methylthiazol-5(2H)-ylidene]ethyl phosphate + Sulfur-carrier protein + 2 H2O (R10247, EC 2.8.1.10). Catalysed by thiazole synthase: thiG (CMASS_06690).
5. 2-[(2R,5Z)-2-Carboxy-4-methylthiazol-5(2H)-ylidene]ethyl phosphate => 2-(2-Carboxy-4-methylthiazol-5-yl)ethyl phosphate. Reaction R09977. No gene is listed for this step.
6. New starting compound: Aminoimidazole ribotide => 4-Amino-2-methyl-5-(phosphooxymethyl)pyrimidine. Aminoimidazole ribotide + S-Adenosyl-L-methionine <=> 4-Amino-2-methyl-5-(phosphooxymethyl)pyrimidine + 5'-Deoxyadenosine + L-Methionine + Formate + CO (R03472, EC 4.1.99.17). Catalysed by phosphomethylpyrimidine synthase: thiC (CMASS_06665).
7. 4-Amino-2-methyl-5-(phosphooxymethyl)pyrimidine => 4-Amino-5-hydroxymethyl-2-methylpyrimidine diphosphate. ATP + 4-Amino-2-methyl-5-(phosphooxymethyl)pyrimidine <=> ADP + 4-Amino-5-hydroxymethyl-2-methylpyrimidine diphosphate (R04509, EC 2.7.4.7). Catalysed by hydroxymethylpyrimidine kinase / phosphomethylpyrimidine kinase / thiamine-phosphate diphosphorylase: thiD (CMASS_05245).
8. 4-Amino-5-hydroxymethyl-2-methylpyrimidine diphosphate + 2-(2-Carboxy-4-methylthiazol-5-yl)ethyl phosphate => Thiamin monophosphate. 4-Amino-5-hydroxymethyl-2-methylpyrimidine diphosphate + 2-(2-Carboxy-4-methylthiazol-5-yl)ethyl phosphate <=> Thiamin monophosphate + Diphosphate + CO2 (R10712, EC 2.5.1.3). Catalysed by thiamine-phosphate pyrophosphorylase: thiE (CMASS_06675); hydroxymethylpyrimidine kinase / phosphomethylpyrimidine kinase / thiamine-phosphate diphosphorylase: thiD.
9. Thiamin monophosphate => Thiamin diphosphate. ATP + Thiamin monophosphate <=> ADP + Thiamin diphosphate (R00617, EC 2.7.4.16). Catalysed by thiamine-monophosphate kinase: thiL (CMASS_04755).

Reaction sequence 12 (genes listed for only part of it)
1. L-Glutamine => Carbamoyl phosphate. Reaction R00575. No gene is listed for this step.
2. Carbamoyl phosphate => N-Carbamoyl-L-aspartate. Carbamoyl phosphate + L-Aspartate <=> Orthophosphate + N-Carbamoyl-L-aspartate (R01397, EC 2.1.3.2). Catalysed by aspartate carbamoyltransferase catalytic subunit: pyrB (CMASS_08955).
3. N-Carbamoyl-L-aspartate => (S)-Dihydroorotate. (S)-Dihydroorotate + H2O <=> N-Carbamoyl-L-aspartate (R01993, EC 3.5.2.3). Catalysed by dihydroorotase: pyrC (CMASS_08960).
4. (S)-Dihydroorotate => Orotate. (S)-Dihydroorotate + Quinone <=> Orotate + Hydroquinone (R01868, EC 1.3.5.2). Catalysed by dihydroorotate dehydrogenase: pyrD (CMASS_05415).
5. Orotate + 5-Phospho-alpha-D-ribose 1-diphosphate => Orotidine 5'-phosphate. Orotidine 5'-phosphate + Diphosphate <=> Orotate + 5-Phospho-alpha-D-ribose 1-diphosphate (R01870, EC 2.4.2.10). Catalysed by orotate phosphoribosyltransferase: pyrE (CMASS_09380).
6. Orotidine 5'-phosphate => UMP. Orotidine 5'-phosphate <=> UMP + CO2 (R00965, EC 4.1.1.23). Catalysed by orotidine-5'-phosphate decarboxylase: CMASS_05715.

Reaction sequence 13 (genes listed for only part of it)
1. GTP => (8S)-3',8-Cyclo-7,8-dihydroguanosine 5'-triphosphate. GTP + S-Adenosyl-L-methionine + Reduced acceptor <=> (8S)-3',8-Cyclo-7,8-dihydroguanosine 5'-triphosphate + 5'-Deoxyadenosine + L-Methionine + Acceptor (R09394, EC 4.1.99.22). Catalysed by GTP 3',8-cyclase: moaA (CMASS_04385).
2. (8S)-3',8-Cyclo-7,8-dihydroguanosine 5'-triphosphate => Precursor Z. (8S)-3',8-Cyclo-7,8-dihydroguanosine 5'-triphosphate + H2O <=> Precursor Z + Diphosphate (R11372, EC 4.6.1.17). Catalysed by cyclic pyranopterin monophosphate synthase: moaC2 (CMASS_04375).
3. Precursor Z => Molybdopterin. Precursor Z + 2 Thiocarboxy-[sulfur-carrier protein] <=> Molybdopterin + 2 Sulfur-carrier protein (R09395, EC 2.8.1.12). Catalysed by molybdopterin synthase catalytic subunit: moaE1 (CMASS_00590).
4. Molybdopterin => Adenylated molybdopterin. Reaction R09726. No gene is listed for this step.
5. Adenylated molybdopterin => Molybdoenzyme molybdenum cofactor. Adenylated molybdopterin + Molybdate <=> Molybdoenzyme molybdenum cofactor + AMP + H2O (R09735, EC 2.10.1.1). Catalysed by molybdopterin molybdotransferase: moeA1 (CMASS_00600), moeA2 (CMASS_03330), moeA3 (CMASS_04380).

Reaction sequence 14 (genes listed for only part of it)
1. UMP <=> UDP. ATP + UMP <=> ADP + UDP (R00158, EC 2.7.4.22). Catalysed by uridylate kinase: pyrH (CMASS_06600).
2. UDP <=> UTP. ATP + UDP <=> ADP + UTP (R00156, EC 2.7.4.6). Catalysed by nucleoside-diphosphate kinase: ndk.
3. UTP => CTP. Reaction R00571 or R00573. No gene is listed for this step.
4. CTP <=> CDP. ATP + CDP <=> ADP + CTP (R00570, EC 2.7.4.6). Catalysed by nucleoside-diphosphate kinase: ndk.

Reaction sequence 15 (genes listed for only part of it)
1. L-Valine <=> 3-Methyl-2-oxobutanoic acid. L-Valine + 2-Oxoglutarate <=> 3-Methyl-2-oxobutanoic acid + L-Glutamate (R01214, EC 2.6.1.42). Catalysed by branched-chain amino acid aminotransferase: ilvE (CMASS_07230).
2. 3-Methyl-2-oxobutanoic acid => 2-Dehydropantoate. Reaction R01226. No gene is listed for this step.
3. 2-Dehydropantoate => (R)-Pantoate. (R)-Pantoate + NADP+ <=> 2-Dehydropantoate + NADPH + H+ (R02472, EC 1.1.1.169). Catalysed by 2-dehydropantoate 2-reductase: panE (CMASS_04285).
4. New starting compound: L-Aspartate => beta-Alanine. Reaction R00489. No gene is listed for this step.
5. (R)-Pantoate + beta-Alanine => Pantothenate. ATP + (R)-Pantoate + beta-Alanine <=> AMP + Diphosphate + Pantothenate (R02473, EC 6.3.2.1). Catalysed by pantoate--beta-alanine ligase: panC (CMASS_09045).

Further reactions
- Uroporphyrinogen III => Precorrin 2. 2 S-Adenosyl-L-methionine + Uroporphyrinogen III <=> 2 S-Adenosyl-L-homocysteine + Precorrin 2 (R03194, EC 2.1.1.107). Catalysed by uroporphyrin-III C-methyltransferase: sumT (CMASS_02645); uroporphyrinogen III methyltransferase / synthase: cysG.
- 3-Ketoglutaryl-[acp] methyl ester => 3-Hydroxyglutaryl-[acp] methyl ester. 3-Ketoglutaryl-[acp] methyl ester + NADPH + H+ <=> 3-Hydroxyglutaryl-[acp] methyl ester + NADP+ (R10116, EC 1.1.1.100). Catalysed by 3-oxoacyl-[acyl-carrier protein] reductase: ped (CMASS_07960).
- 3-Ketopimeloyl-[acp] methyl ester => 3-Hydroxypimeloyl-[acp] methyl ester. 3-Ketopimeloyl-[acp] methyl ester + NADPH + H+ <=> 3-Hydroxypimeloyl-[acp] methyl ester + NADP+ (R10120, EC 1.1.1.100). Catalysed by 3-oxoacyl-[acyl-carrier protein] reductase: ped.
- 2-Methoxy-6-all-trans-polyprenyl-1,4-benzoquinol => 5-Methoxy-2-methyl-3-(all-trans-polyprenyl)benzene-1,4-diol. S-Adenosyl-L-methionine + 2-Methoxy-6-all-trans-polyprenyl-1,4-benzoquinol <=> S-Adenosyl-L-homocysteine + 5-Methoxy-2-methyl-3-(all-trans-polyprenyl)benzene-1,4-diol (R09737, EC 2.1.1.201). Catalysed by demethylmenaquinone methyltransferase / 2-methoxy-6-polyprenyl-1,4-benzoquinol methylase: ubiE.
- Dimethylbenzimidazole => N1-(5-Phospho-alpha-D-ribosyl)-5,6-dimethylbenzimidazole. Nicotinate D-ribonucleotide + Dimethylbenzimidazole <=> Nicotinate + N1-(5-Phospho-alpha-D-ribosyl)-5,6-dimethylbenzimidazole + H+ (R04148, EC 2.4.2.21). Catalysed by nicotinate-nucleotide--dimethylbenzimidazole phosphoribosyltransferase: cobT (CMASS_07225).
- N1-(5-Phospho-alpha-D-ribosyl)-5,6-dimethylbenzimidazole => alpha-Ribazole. N1-(5-Phospho-alpha-D-ribosyl)-5,6-dimethylbenzimidazole + H2O <=> alpha-Ribazole + Orthophosphate (R04594, EC 3.1.3.73). Catalysed by ribonuclease H / adenosylcobalamin/alpha-ribazole phosphatase: pspA2 (CMASS_07360).
- Nicotinate D-ribonucleotide => Deamino-NAD+. ATP + Nicotinate D-ribonucleotide <=> Diphosphate + Deamino-NAD+ (R03005, EC 2.7.7.18). Catalysed by nicotinate-nucleotide adenylyltransferase: nadD (CMASS_07855).
- Deamino-NAD+ => NAD+. ATP + Deamino-NAD+ + Ammonia <=> AMP + Diphosphate + NAD+ (R00189, EC 6.3.1.5). Catalysed by NAD+ synthase: nadE (CMASS_08455).
- D-Fructose 6-phosphate => D-Mannose 6-phosphate. D-Mannose 6-phosphate <=> D-Fructose 6-phosphate (R00772, EC 5.3.1.8). Catalysed by mannose-6-phosphate isomerase: manA (CMASS_02650).
- D-Mannose 1-phosphate => GDP-mannose. GTP + D-Mannose 1-phosphate <=> Diphosphate + GDP-mannose (R00885, EC 2.7.7.13). Catalysed by mannose-1-phosphate guanylyltransferase: hddC (CMASS_02600).
- D-Glucose 1-phosphate => UDP-glucose. UTP + D-Glucose 1-phosphate <=> Diphosphate + UDP-glucose (R00289, EC 2.7.7.9). Catalysed by UTP--glucose-1-phosphate uridylyltransferase: gtaB (CMASS_03325).
- UDP-glucose => UDP-glucuronate. UDP-glucose + H2O + 2 NAD+ <=> UDP-glucuronate + 2 NADH + 2 H+ (R00286, EC 1.1.1.22). Catalysed by UDPglucose 6-dehydrogenase: tuaD (CMASS_09540).
- beta-D-Glucuronoside => D-Glucuronate. H2O + beta-D-Glucuronoside <=> D-Glucuronate + Alcohol (R01478, EC 3.2.1.31). Catalysed by beta-glucuronidase: uidA (CMASS_08275).
- 2-Oxo-3-hydroxy-4-phosphobutanoate <=> O-Phospho-4-hydroxy-L-threonine. O-Phospho-4-hydroxy-L-threonine + 2-Oxoglutarate <=> 2-Oxo-3-hydroxy-4-phosphobutanoate + L-Glutamate (R05085, EC 2.6.1.52). Catalysed by phosphoserine aminotransferase: serC (CMASS_03140).
- Thiamin monophosphate => Thiamine. Thiamin monophosphate + H2O <=> Thiamine + Orthophosphate (R02135, EC 3.1.3.1). Catalysed by alkaline phosphatase: phoA.
- Pimelate => Pimeloyl-CoA. ATP + Pimelate + CoA <=> AMP + Diphosphate + Pimeloyl-CoA (R03209, EC 6.2.1.14). Catalysed by 6-carboxyhexanoate--CoA ligase: bioW (CMASS_00810).
- 8-Amino-7-(carboxyamino)nonanoate => Dethiobiotin. 8-Amino-7-(carboxyamino)nonanoate + ATP <=> Dethiobiotin + ADP + Orthophosphate (R12934, EC 6.3.3.3). Catalysed by dethiobiotin synthetase: bioD.
- D-Ribose 5-phosphate + D-Glyceraldehyde 3-phosphate + L-Glutamine => Pyridoxal phosphate. D-Ribose 5-phosphate + D-Glyceraldehyde 3-phosphate + L-Glutamine <=> Pyridoxal phosphate + L-Glutamate + 3 H2O + Orthophosphate (R10089, EC 4.3.3.6). Catalysed by pyridoxal 5'-phosphate synthase pdxS subunit: pdxS (CMASS_02930).
- Chorismate => 4-Amino-4-deoxychorismate. Chorismate + L-Glutamine <=> 4-Amino-4-deoxychorismate + L-Glutamate (R01716, EC 2.6.1.85). Catalysed by para-aminobenzoate synthetase: pabB (CMASS_03760).
- Heme => Heme O. Heme + H2O + trans,trans-Farnesyl diphosphate <=> Heme O + Diphosphate (R07411, EC 2.5.1.141). Catalysed by heme o synthase: ctaB (CMASS_05580).
- Heme O => Heme A. Heme O + H2O + 2 Acceptor <=> Heme A + 2 Reduced acceptor (R07412, EC 1.17.99.9). Catalysed by heme a synthase: ctaA (CMASS_05570).
- GTP => 7,8-Dihydroneopterin 3'-triphosphate. GTP + H2O <=> 7,8-Dihydroneopterin 3'-triphosphate + Formate (R00424, EC 3.5.4.16). Catalysed by GTP cyclohydrolase IA: folE.
- 4-Methyl-5-(2-phosphooxyethyl)thiazole + 4-Amino-5-hydroxymethyl-2-methylpyrimidine diphosphate => Thiamin monophosphate. 4-Amino-5-hydroxymethyl-2-methylpyrimidine diphosphate + 4-Methyl-5-(2-phosphooxyethyl)thiazole <=> Diphosphate + Thiamin monophosphate (R03223, EC 2.5.1.3). Catalysed by thiamine-phosphate pyrophosphorylase: thiE; hydroxymethylpyrimidine kinase / phosphomethylpyrimidine kinase / thiamine-phosphate diphosphorylase: thiD.
- NAD+ => NADP+. ATP + NAD+ <=> ADP + NADP+ (R00104, EC 2.7.1.23). Catalysed by NAD+ kinase: ppnK (CMASS_05060).
- Dihydrofolate <=> Folate. Dihydrofolate + NAD+ <=> Folate + NADH + H+ (R02235, EC 1.5.1.3). Catalysed by dihydrofolate reductase: folA.
- Folate => Tetrahydrofolate. Tetrahydrofolate + 2 NAD+ <=> Folate + 2 NADH + 2 H+ (R00937, EC 1.5.1.3). Catalysed by dihydrofolate reductase: folA.
- Tetrahydrofolate <=> THF-L-glutamate. ATP + Tetrahydrofolate + L-Glutamate <=> ADP + Orthophosphate + THF-L-glutamate (R00942, EC 6.3.2.17). Catalysed by dihydrofolate synthase / folylpolyglutamate synthase: fgs.
- Folate => Tetrahydrofolate. Tetrahydrofolate + 2 NADP+ <=> Folate + 2 NADPH + 2 H+ (R00940, EC 1.5.1.3). Catalysed by dihydrofolate reductase: folA.
- Dihydrofolate <=> Folate. Dihydrofolate + NADP+ <=> Folate + NADPH + H+ (R02236, EC 1.5.1.3). Catalysed by dihydrofolate reductase: folA.
- 4-Amino-5-hydroxymethyl-2-methylpyrimidine => 4-Amino-2-methyl-5-(phosphooxymethyl)pyrimidine. ATP + 4-Amino-5-hydroxymethyl-2-methylpyrimidine <=> ADP + 4-Amino-2-methyl-5-(phosphooxymethyl)pyrimidine (R03471, EC 2.7.1.49). Catalysed by hydroxymethylpyrimidine kinase / phosphomethylpyrimidine kinase / thiamine-phosphate diphosphorylase: thiD.
- Enzyme N6-(dihydrolipoyl)lysine <=> Enzyme N6-(lipoyl)lysine. Enzyme N6-(dihydrolipoyl)lysine + NAD+ <=> Enzyme N6-(lipoyl)lysine + NADH + H+ (R07618, EC 1.8.1.4). Catalysed by dihydrolipoyl dehydrogenase: lpd (CMASS_01145).
- Pyridoxal <=> Pyridoxal phosphate. ATP + Pyridoxal <=> ADP + Pyridoxal phosphate (R00174, EC 2.7.1.35). Catalysed by pyridoxine kinase: pdxY (CMASS_07630).
- L-Methionine => S-Adenosyl-L-methionine. Orthophosphate + Diphosphate + S-Adenosyl-L-methionine <=> ATP + L-Methionine + H2O (R00177, EC 2.5.1.6). Catalysed by S-adenosylmethionine synthetase: metK (CMASS_05690).
- Nicotinamide => Nicotinate. Nicotinamide + H2O <=> Nicotinate + Ammonia (R01268, EC 3.5.1.19). Catalysed by nicotinamidase/pyrazinamidase: CMASS_08250.
- Nicotinate => Nicotinate D-ribonucleotide. Nicotinate D-ribonucleotide + Diphosphate + ADP + Orthophosphate <=> Nicotinate + 5-Phospho-alpha-D-ribose 1-diphosphate + ATP + H2O + H+ (R01724, EC 6.3.4.21). Catalysed by nicotinate phosphoribosyltransferase: pncB1 (CMASS_08405).
- Pyridoxine <=> Pyridoxine phosphate. ATP + Pyridoxine <=> ADP + Pyridoxine phosphate (R01909, EC 2.7.1.35). Catalysed by pyridoxine kinase: pdxY.
- L-Cysteine => [Enzyme]-S-sulfanylcysteine. [Enzyme]-cysteine + L-Cysteine <=> [Enzyme]-S-sulfanylcysteine + L-Alanine (R07460, EC 2.8.1.7). Catalysed by cysteine desulfurase: iscS (CMASS_04525).
- 7,8-Dihydrobiopterin => Tetrahydrobiopterin. Tetrahydrobiopterin + NADP+ <=> 7,8-Dihydrobiopterin + NADPH + H+ (R11765, EC 1.5.1.3). Catalysed by dihydrofolate reductase: folA.
- THF-polyglutamate <=> THF-polyglutamate. ATP + THF-polyglutamate(n) + L-Glutamate <=> ADP + Orthophosphate + THF-polyglutamate(n+1) (R04241, EC 6.3.2.17). Catalysed by dihydrofolate synthase / folylpolyglutamate synthase: fgs.

Name of this pathway: Biosynthesis of cofactors - Corynebacterium massiliense
KEGG pathway cmas01240
Class: Pathway map

Modules complete in this genome
- Tetrahydrofolate biosynthesis, GTP => THF (M00126)
- Adenine ribonucleotide biosynthesis, IMP => ADP,ATP (M00049)
- C1-unit interconversion, prokaryotes (M00140)
- Coenzyme A biosynthesis, pantothenate => CoA (M00120)
- Biotin biosynthesis, pimeloyl-ACP/CoA => biotin (M00123)
- Biotin biosynthesis, BioW pathway, pimelate => pimeloyl-CoA => biotin (M00577)
- Lipoic acid biosynthesis, plants and bacteria, octanoyl-ACP => dihydrolipoyl-E2/H (M00881)
- Heme biosynthesis, bacteria, glutamyl-tRNA => coproporphyrin III => heme (M00926)
